Transport, Outer Membrane in an organism or community that the file does not name
Subsystem of E3M09 (sirno/niche_expansion_data), a genome-scale metabolic model of an organism or community that the file does not name. It holds 37 reactions and 18 genes.
The model file names no subsystems; reactions are grouped by the subsystem or pathway that their identifiers have in BiGG, VMH, KEGG or MetaCyc, so a group may be only a fragment of its pathway.

- 3-Methylbutanoic acid [extracellular space] ⇌ 3-Methylbutanoic acid [periplasm]. 3-methylbutanoic acid transport via diffusion (extracellular to periplasm), encoded by SEED_fig_6666666_304732_peg_3759 or SEED_fig_6666666_304732_peg_61.
- 4-Hydroxybenzaldehyde [extracellular space] ⇌ 4-Hydroxybenzaldehyde [periplasm]. 4-hydroxybenzaldehyde transport via diffusion (extracellular to periplasm), encoded by SEED_fig_6666666_304732_peg_3759 or SEED_fig_6666666_304732_peg_61.
- 4-Hydroxybenzoate [extracellular space] ⇌ 4-Hydroxybenzoate [periplasm]. 4-Hydroxybenzoate transport (extracellular), encoded by SEED_fig_6666666_304732_peg_3759 or SEED_fig_6666666_304732_peg_61.
- Arsenate [extracellular space] ⇌ Arsenate [periplasm]. Arsenate transporter (extracellular to periplasm), encoded by SEED_fig_6666666_304732_peg_3759 or SEED_fig_6666666_304732_peg_61.
- Butanol [extracellular space] ⇌ Butanol [periplasm]. Butanol transport via diffusion (extracellular to periplasm), encoded by SEED_fig_6666666_304732_peg_3759 or SEED_fig_6666666_304732_peg_61.
- Choline sulfate [extracellular space] ⇌ Choline sulfate [periplasm]. CHOLS LPAREN ex RPAREN, encoded by SEED_fig_6666666_304732_peg_2446.
- Chloramphenicol [periplasm] + H+ [periplasm] → H+ [cytosol] + Chloramphenicol [extracellular space]. Chloramphenicol transport via TolC system, encoded by (SEED_fig_6666666_304732_peg_3379 and SEED_fig_6666666_304732_peg_3782) or (SEED_fig_6666666_304732_peg_3379 and SEED_fig_6666666_304732_peg_3783) or (SEED_fig_6666666_304732_peg_3379 and SEED_fig_6666666_304732_peg_3782 and SEED_fig_6666666_304732_peg_3783).
- Chromate [extracellular space] ⇌ Chromate [periplasm]. Cromate transport via diffusion (extracellular to periplasm), encoded by SEED_fig_6666666_304732_peg_3759 or SEED_fig_6666666_304732_peg_61.
- Dodecanoate (n-C12:0) [extracellular space] → Dodecanoate (n-C12:0) [periplasm]. Fatty acid (dodecanoate) transport via facilitated irreversible diffusion (extracellular to periplasm), encoded by SEED_fig_6666666_304732_peg_1663.
- Doxorubicin [periplasm] + H+ [periplasm] → H+ [cytosol] + Doxorubicin [extracellular space]. Doxorubicin transport via TolC system, encoded by (SEED_fig_6666666_304732_peg_3379 and SEED_fig_6666666_304732_peg_3782) or (SEED_fig_6666666_304732_peg_3379 and SEED_fig_6666666_304732_peg_3783) or (SEED_fig_6666666_304732_peg_3379 and SEED_fig_6666666_304732_peg_3782 and SEED_fig_6666666_304732_peg_3783).
- Fe(III)dicitrate [extracellular space] + H+ [periplasm] → H+ [cytosol] + Fe(III)dicitrate [periplasm]. Ferric-dicitrate transport via ton system (extracellular), encoded by (SEED_fig_6666666_304732_peg_1591 and SEED_fig_6666666_304732_peg_3900) or (SEED_fig_6666666_304732_peg_1590 and SEED_fig_6666666_304732_peg_1591 and SEED_fig_6666666_304732_peg_310) or (SEED_fig_6666666_304732_peg_1590 and SEED_fig_6666666_304732_peg_1591 and SEED_fig_6666666_304732_peg_3900).
- Fe-enterobactin [extracellular space] + H+ [periplasm] → H+ [cytosol] + Fe-enterobactin [periplasm]. Fe-enterobactin transport via ton system (extracellular), encoded by (SEED_fig_6666666_304732_peg_1590 and SEED_fig_6666666_304732_peg_1591) or (SEED_fig_6666666_304732_peg_1591 and SEED_fig_6666666_304732_peg_167) or (SEED_fig_6666666_304732_peg_1591 and SEED_fig_6666666_304732_peg_2412) or (SEED_fig_6666666_304732_peg_1590 and SEED_fig_6666666_304732_peg_1591 and SEED_fig_6666666_304732_peg_167) or (SEED_fig_6666666_304732_peg_1590 and SEED_fig_6666666_304732_peg_1591 and SEED_fig_6666666_304732_peg_476).
- Fusidic acid [periplasm] + H+ [periplasm] → H+ [cytosol] + Fusidic acid [extracellular space]. Fusidic acid transport via TolC system, encoded by (SEED_fig_6666666_304732_peg_3379 and SEED_fig_6666666_304732_peg_3782) or (SEED_fig_6666666_304732_peg_3379 and SEED_fig_6666666_304732_peg_3783) or (SEED_fig_6666666_304732_peg_3379 and SEED_fig_6666666_304732_peg_3782 and SEED_fig_6666666_304732_peg_3783).
- Guanine [extracellular space] ⇌ Guanine [periplasm]. Guanine transport via diffusion (extracellular to periplasm), encoded by SEED_fig_6666666_304732_peg_3759 or SEED_fig_6666666_304732_peg_61.
- Bicarbonate [extracellular space] ⇌ Bicarbonate [periplasm]. Bicarbonate transport via diffusion (extracellular to periplasm), no gene assigned.
- Hexadecanoate (n-C16:0) [extracellular space] → Hexadecanoate (n-C16:0) [periplasm]. Hexadecanoate transport via facilitated irreversible diffusion (extracellular to periplasm), encoded by SEED_fig_6666666_304732_peg_1663.
- Hexadecenoate (n-C16:1) [extracellular space] → Hexadecenoate (n-C16:1) [periplasm]. Hexadecenoate transport via facilitated irreversible diffusion (extracellular to periplasm), encoded by SEED_fig_6666666_304732_peg_1663.
- 4-Hydroxyphenylacetate [extracellular space] ⇌ 4-Hydroxyphenylacetate [periplasm]. 4-hydroxyphenylacetate transport via diffusion (extracellular to periplasm), encoded by SEED_fig_6666666_304732_peg_329 or SEED_fig_6666666_304732_peg_407.
- L-Cysteate [extracellular space] ⇌ L-Cysteate [periplasm]. L-cysteate transport via ABC system  (extracellular to periplasm), encoded by SEED_fig_6666666_304732_peg_3759 or SEED_fig_6666666_304732_peg_61.
- Maltohexaose [extracellular space] → Maltohexaose [periplasm]. Maltohexaose transport via diffusion (extracellular to periplasm) irreversible, no gene assigned.
- Maltose [extracellular space] → Maltose [periplasm]. MaltoseMaltotriose transport via diffusion (extracellular to periplasm) irreversible, no gene assigned.
- H+ [periplasm] + Minocycline [periplasm] → H+ [cytosol] + Minocycline [extracellular space]. Minocycline transport via TolC system, encoded by (SEED_fig_6666666_304732_peg_3379 and SEED_fig_6666666_304732_peg_3782) or (SEED_fig_6666666_304732_peg_3379 and SEED_fig_6666666_304732_peg_3783) or (SEED_fig_6666666_304732_peg_3379 and SEED_fig_6666666_304732_peg_3782 and SEED_fig_6666666_304732_peg_3783).
- Nitrogen [extracellular space] ⇌ Nitrogen [periplasm]. Nitrogen exchange, diffusion (extra-organism to periplasm), encoded by SEED_fig_6666666_304732_peg_3759 or SEED_fig_6666666_304732_peg_61.
- Octadecanoate (n-C18:0) [extracellular space] → Octadecanoate (n-C18:0) [periplasm]. Octadecanoate transport via facilitated irreversible diffusion (extracellular to periplasm), encoded by SEED_fig_6666666_304732_peg_1663.
- Octadecenoate (n-C18:1) [extracellular space] → Octadecenoate (n-C18:1) [periplasm]. Octadecenoate (n-C18:1) transport via facilitated irreversible diffusion (extracellular to periplasm), encoded by SEED_fig_6666666_304732_peg_1663.
- Oxalate [extracellular space] ⇌ Oxalate [periplasm]. Oxalate:Formate antiporter (extracellular to periplasm), encoded by SEED_fig_6666666_304732_peg_3759 or SEED_fig_6666666_304732_peg_61.
- Protoheme [periplasm] → Protoheme [extracellular space]. Protoheme transport irreversible out via diffusion (periplasm to extracellular), no gene assigned.
- P-methyltoluene [extracellular space] ⇌ P-methyltoluene [periplasm]. P Xylt1, no gene assigned.
- H+ [periplasm] + Salmochelin-S4-Fe-III [extracellular space] → H+ [cytosol] + Salmochelin-S4-Fe-III [periplasm]. Salmochelin S4 Fe III transport via ton system extracellular, encoded by SEED_fig_6666666_304732_peg_167 or (SEED_fig_6666666_304732_peg_1591 and SEED_fig_6666666_304732_peg_167) or (SEED_fig_6666666_304732_peg_1591 and SEED_fig_6666666_304732_peg_394) or (SEED_fig_6666666_304732_peg_1590 and SEED_fig_6666666_304732_peg_1591 and SEED_fig_6666666_304732_peg_167) or (SEED_fig_6666666_304732_peg_1590 and SEED_fig_6666666_304732_peg_1591 and SEED_fig_6666666_304732_peg_1771) or (SEED_fig_6666666_304732_peg_1590 and SEED_fig_6666666_304732_peg_1591 and SEED_fig_6666666_304732_peg_394) or (SEED_fig_6666666_304732_peg_1590 and SEED_fig_6666666_304732_peg_1591 and SEED_fig_6666666_304732_peg_476).
- Toluene [extracellular space] ⇌ Toluene [periplasm]. Toluene  outer membrane porin transport, encoded by SEED_fig_6666666_304732_peg_3759 or SEED_fig_6666666_304732_peg_61.
- Tetradecanoate (n-C14:0) [extracellular space] → Tetradecanoate (n-C14:0) [periplasm]. Tetradecanoate transport via facilitated irreversible diffusion (extracellular to periplasm), encoded by SEED_fig_6666666_304732_peg_1663.
- Tetradecenoate (n-C14:1) [extracellular space] → Tetradecenoate (n-C14:1) [periplasm]. Tetradecenoate transport via facilitated irreversible diffusion (extracellular to periplasm), encoded by SEED_fig_6666666_304732_peg_1663.
- H+ [periplasm] + Tetracycline [periplasm] → H+ [cytosol] + Tetracycline [extracellular space]. Tetracycline transport via TolC system, encoded by (SEED_fig_6666666_304732_peg_3379 and SEED_fig_6666666_304732_peg_3782) or (SEED_fig_6666666_304732_peg_3379 and SEED_fig_6666666_304732_peg_3783) or (SEED_fig_6666666_304732_peg_3379 and SEED_fig_6666666_304732_peg_3782 and SEED_fig_6666666_304732_peg_3783).
- Novobiocin [extracellular space] ⇌ Novobiocin [periplasm]. Novobiocin transport via diffusion (extracellular to periplasm), spontaneous (no gene).
- H+ [periplasm] + Novobiocin [periplasm] → H+ [cytosol] + Novobiocin [extracellular space]. Novobiocin transport via TolC system, encoded by (SEED_fig_6666666_304732_peg_3379 and SEED_fig_6666666_304732_peg_3782) or (SEED_fig_6666666_304732_peg_3379 and SEED_fig_6666666_304732_peg_3783) or (SEED_fig_6666666_304732_peg_3379 and SEED_fig_6666666_304732_peg_3782 and SEED_fig_6666666_304732_peg_3783).
- Rifampin [extracellular space] ⇌ Rifampin [periplasm]. Rifampin transport via diffusion (extracellular to periplasm), spontaneous (no gene).
- H+ [periplasm] + Rifampin [periplasm] → H+ [cytosol] + Rifampin [extracellular space]. Rifampin transport via TolC system, encoded by (SEED_fig_6666666_304732_peg_3379 and SEED_fig_6666666_304732_peg_3782) or (SEED_fig_6666666_304732_peg_3379 and SEED_fig_6666666_304732_peg_3783) or (SEED_fig_6666666_304732_peg_3379 and SEED_fig_6666666_304732_peg_3782 and SEED_fig_6666666_304732_peg_3783).

Genes: SEED_fig_6666666_304732_peg_3759, SEED_fig_6666666_304732_peg_61, SEED_fig_6666666_304732_peg_2446, SEED_fig_6666666_304732_peg_3379, SEED_fig_6666666_304732_peg_3782, SEED_fig_6666666_304732_peg_3783, SEED_fig_6666666_304732_peg_1663, SEED_fig_6666666_304732_peg_1591, SEED_fig_6666666_304732_peg_3900, SEED_fig_6666666_304732_peg_1590, SEED_fig_6666666_304732_peg_310, SEED_fig_6666666_304732_peg_167, SEED_fig_6666666_304732_peg_2412, SEED_fig_6666666_304732_peg_476, SEED_fig_6666666_304732_peg_329, SEED_fig_6666666_304732_peg_407, SEED_fig_6666666_304732_peg_394, SEED_fig_6666666_304732_peg_1771